A KEGG organism pathway
Organism: Bison bison bison (American bison) (Eukaryotes > Animals > Mammals > Artiodactyla) (part 10 of 14)
Derived from the reference map by orthology, which does not show that the pathway is active here.

## Further reactions
NAD+ <=> Nicotinamide. NAD+ + Protein N6-acetyl-L-lysine + H2O <=> Nicotinamide + Protein lysine + O-Acetyl-ADP-ribose + H+ (R10634, EC 2.3.1.286). Catalysed by NAD-dependent protein deacetylase sirtuin 1: SIRT1; NAD-dependent protein deacetylase sirtuin 2: SIRT2; NAD-dependent protein deacetylase sirtuin 3: SIRT3; NAD-dependent protein deacetylase/lipoamidase sirtuin 4: SIRT4; NAD-dependent protein deacetylase sirtuin 5: SIRT5; NAD-dependent protein deacetylase sirtuin 6: SIRT6; NAD-dependent protein deacetylase sirtuin 7: SIRT7.
NAD+ <=> NADP+. NADPH + NAD+ + H+ <=> NADP+ + NADH + H+ (R13176, EC 7.1.1.1). Catalysed by proton-translocating NAD(P)+ transhydrogenase: NNT (104983347).
dGDP <=> dGTP. dGTP + Pyruvate <=> dGDP + Phosphoenolpyruvate (R01858, EC 2.7.1.40). Catalysed by pyruvate kinase: PKM; pyruvate kinase isozymes R/L: PKLR.
dGDP <=> dGMP. ATP + dGMP <=> ADP + dGDP (R02090, EC 2.7.4.8). Catalysed by guanylate kinase: GUK1.
dCDP <=> dCMP. ATP + dCMP <=> ADP + dCDP (R01665, EC 2.7.4.14). Catalysed by UMP-CMP kinase: CMPK1, 104991171; UMP-CMP kinase 2, mitochondrial: CMPK2.
dCDP <=> dCMP. dCDP + H2O <=> dCMP + Orthophosphate (R01667, EC 3.6.1.12). Catalysed by dCTP diphosphatase: DCTPP1.
Links Enzyme N6-(lipoyl)lysine + 4-Methyl-2-oxopentanoate and [Dihydrolipoyllysine-residue (2-methylpropanoyl)transferase] S-(3-methylbutanoyl)dihydrolipoyllysine. 4-Methyl-2-oxopentanoate + Enzyme N6-(lipoyl)lysine <=> [Dihydrolipoyllysine-residue (2-methylpropanoyl)transferase] S-(3-methylbutanoyl)dihydrolipoyllysine + CO2 (R01702, EC 1.2.4.4). Catalysed by 2-oxoisovalerate dehydrogenase E1 component subunit alpha: BCKDHA; 2-oxoisovalerate dehydrogenase E1 component subunit beta: BCKDHB.
L-Arginine <=> N(omega)-Hydroxyarginine. L-Arginine + Oxygen + NADPH + H+ <=> N(omega)-Hydroxyarginine + NADP+ + H2O (R00558, EC 1.14.13.39). Catalysed by nitric-oxide synthase, brain: NOS1 (104980001); nitric-oxide synthase, inducible: NOS2 (105003971); nitric-oxide synthase, endothelial: NOS3 (105001191).
N(omega)-Hydroxyarginine <=> Nitric oxide. NADPH + 2 N(omega)-Hydroxyarginine + 2 Oxygen + H+ <=> NADP+ + 2 Nitric oxide + 2 L-Citrulline + 2 H2O (R00111, EC 1.14.13.39). Catalysed by nitric-oxide synthase, brain: NOS1; nitric-oxide synthase, inducible: NOS2; nitric-oxide synthase, endothelial: NOS3.
4-Guanidinobutanoate <=> 4-Aminobutanoate. L-Arginine + 4-Aminobutanoate <=> L-Ornithine + 4-Guanidinobutanoate (R01989, EC 2.1.4.1). Catalysed by glycine amidinotransferase: GATM.
4-Aminobutanoate <=> Homocarnosine. ATP + L-Histidine + 4-Aminobutanoate <=> ADP + Orthophosphate + Homocarnosine (R01991, EC 6.3.2.11). Catalysed by carnosine synthase: CARNS1.
4-Aminobutanoate <=> Homocarnosine. Homocarnosine + H2O <=> 4-Aminobutanoate + L-Histidine (R01992, EC 3.4.13.18, 3.4.13.20). Catalysed by beta-Ala-His dipeptidase: CNDP1; cytosolic nonspecific dipeptidase: CNDP2.
4-Guanidinobutanoate <=> 4-Aminobutanoate. 4-Guanidinobutanoate + H2O <=> 4-Aminobutanoate + Urea (R01990, EC 3.5.3.7). Catalysed by taurocyamine/4-guanidinobutanoate/3-guanidinopropanoate hydrolase: AGMAT (104996111).
D-Arginine <=> 5-Guanidino-2-oxopentanoate. D-Arginine + H2O + Oxygen <=> 5-Guanidino-2-oxopentanoate + Ammonia + Hydrogen peroxide (R02923, EC 1.4.3.3). Catalysed by D-amino-acid oxidase: DAO.
L-Citrulline <=> L-Arginine. 2 L-Arginine + 4 Oxygen + 3 NADPH + 3 H+ <=> 2 Nitric oxide + 2 L-Citrulline + 3 NADP+ + 4 H2O (R00557, EC 1.14.13.39). Catalysed by nitric-oxide synthase, brain: NOS1; nitric-oxide synthase, inducible: NOS2; nitric-oxide synthase, endothelial: NOS3.
Pyridoxal phosphate <=> Pyridoxamine phosphate. Pyridoxamine phosphate + H2O + Oxygen <=> Pyridoxal phosphate + Ammonia + Hydrogen peroxide (R00277, EC 1.4.3.5). Catalysed by pyridoxamine 5'-phosphate oxidase: PNPO.
Pyridoxamine phosphate <=> Pyridoxamine. ATP + Pyridoxamine <=> ADP + Pyridoxamine phosphate (R02493, EC 2.7.1.35). Catalysed by pyridoxine kinase: PDXK.
Pyridoxamine phosphate <=> Pyridoxamine. Pyridoxamine + Orthophosphate <=> Pyridoxamine phosphate + H2O (R02494, EC 3.1.3.74). Catalysed by pyridoxal phosphate phosphatase PHOSPHO2: PHOSPHO2.
D-Gluconic acid <=> D-Glucono-1,5-lactone. D-Glucono-1,5-lactone + H2O <=> D-Gluconic acid (R01519, EC 3.1.1.17). Catalysed by gluconolactonase: RGN.
D-Gluconic acid <=> 6-Phospho-D-gluconate. ATP + D-Gluconic acid <=> ADP + 6-Phospho-D-gluconate (R01737, EC 2.7.1.12). Catalysed by gluconokinase: IDNK (104988674).
Tryptamine <=> Indole-3-acetaldehyde. Tryptamine + H2O + Oxygen <=> Indole-3-acetaldehyde + Ammonia + Hydrogen peroxide (R02173, EC 1.4.3.22). Catalysed by diamine oxidase: AOC1 (105001109).
Tryptamine <=> N-Methyltryptamine. S-Adenosyl-L-methionine + Tryptamine <=> S-Adenosyl-L-homocysteine + N-Methyltryptamine (R02174, EC 2.1.1.49). Catalysed by methyltransferase: INMT (104980483).
Pregnenolone <=> 3beta-Hydroxypregn-5-en-20-one sulfate. Pregnenolone + Sulfate <=> 3beta-Hydroxypregn-5-en-20-one sulfate + H2O (R08942, EC 3.1.6.2). Catalysed by steryl-sulfatase: 104990343.
Pregnenolone <=> 3beta-Hydroxypregn-5-en-20-one sulfate. Pregnenolone + 3'-Phosphoadenylyl sulfate <=> 3beta-Hydroxypregn-5-en-20-one sulfate + Adenosine 3',5'-bisphosphate (R08978, EC 2.8.2.2). Catalysed by alcohol sulfotransferase: SULT2B1.
17alpha-Hydroxyprogesterone <=> Androstenedione. 17alpha-Hydroxyprogesterone + [Reduced NADPH---hemoprotein reductase] + Oxygen <=> Androstenedione + Acetate + [Oxidized NADPH---hemoprotein reductase] + H2O (R08518, EC 1.14.14.32). Catalysed by steroid 17alpha-monooxygenase / 17alpha-hydroxyprogesterone deacetylase: 105002787.
Androstenedione <=> 11beta-Hydroxyandrost-4-ene-3,17-dione. 2 Reduced adrenal ferredoxin + Androstenedione + Oxygen + 2 H+ <=> 11beta-Hydroxyandrost-4-ene-3,17-dione + 2 Oxidized adrenal ferredoxin + H2O (R02725, EC 1.14.15.4). Catalysed by steroid 11beta-monooxygenase: 104997957.
11beta-Hydroxyandrost-4-ene-3,17-dione <=> Adrenosterone. 11beta-Hydroxyandrost-4-ene-3,17-dione + NADP+ <=> Adrenosterone + NADPH + H+ (R04758, EC 1.1.1.146). Catalysed by corticosteroid 11-beta-dehydrogenase isozyme 1: HSD11B1L, HSD11B1.
Androstenedione <=> 5alpha-Androstane-3,17-dione. 5alpha-Androstane-3,17-dione + NADP+ <=> Androstenedione + NADPH + H+ (R10242, EC 1.3.1.22). Catalysed by 3-oxo-5-alpha-steroid 4-dehydrogenase 1: SRD5A1; 3-oxo-5-alpha-steroid 4-dehydrogenase 2: SRD5A2; 3-oxo-5-alpha-steroid 4-dehydrogenase 3 / polyprenol reductase: SRD5A3.
5alpha-Androstane-3,17-dione <=> Dihydrotestosterone. 5alpha-Androstane-3,17-dione + NADPH + H+ <=> Dihydrotestosterone + NADP+ (R13220, EC 1.1.1.51, 1.1.1.64). Catalysed by aldo-keto reductase family 1 member C3: 104985980, 104985985, 104985990, 104985991, 104985992, 104985994, 104985995, 104985998, 104985999, 104986133; testosterone 17beta-dehydrogenase (NADP+): HSD17B3.
5alpha-Androstane-3,17-dione <=> Dihydrotestosterone. 5alpha-Androstane-3,17-dione + NADH + H+ <=> Dihydrotestosterone + NAD+ (R13221, EC 1.1.1.51). Catalysed by aldo-keto reductase family 1 member C3: 104985980, 104985985, 104985990, 104985991, 104985992, 104985994, 104985995, 104985998, 104985999, 104986133.
Androsterone <=> 5alpha-Androstane-3,17-dione. Androsterone + NAD+ <=> 5alpha-Androstane-3,17-dione + NADH + H+ (R02476, EC 1.1.1.239, 1.1.1.-). Catalysed by 17beta-estradiol 17-dehydrogenase / all-trans-retinol dehydrogenase (NAD+) / 3alpha(17beta)-hydroxysteroid dehydrogenase (NAD+): 104988095; 11-cis-retinol dehydrogenase / 3alpha-hydroxysteroid dehydrogenase: RDH5; retinol dehydrogenase / 3alpha-hydroxysteroid dehydrogenase: DHRS9.
Androsterone <=> Androsterone glucuronide. Androsterone + UDP-glucuronate <=> Androsterone glucuronide + UDP (R02478, EC 2.4.1.17). Catalysed by glucuronosyltransferase: 104984105, 104984106, 104989533, 104989555, 104997403, 104997404, 104997405, 104997407, 104997408, 104997409, 104997410, 104997412, 104997413.
Progesterone <=> 5beta-Pregnane-3,20-dione. 5beta-Pregnane-3,20-dione + Acceptor <=> Progesterone + Reduced acceptor (R02215, EC 1.3.99.6). Catalysed by 3-oxo-5-beta-steroid 4-dehydrogenase: AKR1D1.
Progesterone <=> 11beta-Hydroxyprogesterone. Progesterone + 2 Reduced ferredoxin + Oxygen + 2 H+ <=> 11beta-Hydroxyprogesterone + 2 Oxidized ferredoxin + H2O (R02218, EC 1.14.15.4). Catalysed by steroid 11beta-monooxygenase: 104997957.
11beta-Hydroxyprogesterone <=> Corticosterone. 11beta-Hydroxyprogesterone + [Reduced NADPH---hemoprotein reductase] + Oxygen <=> Corticosterone + [Oxidized NADPH---hemoprotein reductase] + H2O (R03849, EC 1.14.14.16). Catalysed by steroid 21-monooxygenase: 105005314.
Progesterone <=> 5beta-Pregnane-3,20-dione. Progesterone + NADPH + H+ <=> 5beta-Pregnane-3,20-dione + NADP+ (R02219, EC 1.3.1.3). Catalysed by 3-oxo-5-beta-steroid 4-dehydrogenase: AKR1D1.
Dehydroepiandrosterone <=> Dehydroepiandrosterone sulfate. Dehydroepiandrosterone sulfate + H2O <=> Dehydroepiandrosterone + Sulfate (R03404, EC 3.1.6.2). Catalysed by steryl-sulfatase: 104990343.
Dehydroepiandrosterone <=> Dehydroepiandrosterone sulfate. 3'-Phosphoadenylyl sulfate + Dehydroepiandrosterone <=> Adenosine 3',5'-bisphosphate + Dehydroepiandrosterone sulfate (R03405, EC 2.8.2.2). Catalysed by alcohol sulfotransferase: SULT2B1.
Estrone <=> Estrone 3-sulfate. 3'-Phosphoadenylyl sulfate + Estrone <=> Adenosine 3',5'-bisphosphate + Estrone 3-sulfate (R02350, EC 2.8.2.4). Catalysed by estrone sulfotransferase: 104997416.
Estrone <=> Estradiol-17beta. Estradiol-17beta + NAD+ <=> Estrone + NADH + H+ (R02352, EC 1.1.1.51, 1.1.1.62). Catalysed by 17beta-estradiol 17-dehydrogenase: HSD17B1 (104990438); aldo-keto reductase family 1 member C3: 104985980, 104985985, 104985990, 104985991, 104985992, 104985994, 104985995, 104985998, 104985999, 104986133; 17beta-estradiol 17-dehydrogenase / very-long-chain 3-oxoacyl-CoA reductase: 104997692, HSD17B12 (105000336); 17beta-estradiol 17-dehydrogenase / 3alpha(17beta)-hydroxysteroid dehydrogenase (NAD+): HSD17B2; 17beta-estradiol 17-dehydrogenase / all-trans-retinol dehydrogenase (NAD+) / 3alpha(17beta)-hydroxysteroid dehydrogenase (NAD+): 104988095; 17beta-estradiol 17-dehydrogenase / 3alpha(17beta)-hydroxysteroid dehydrogenase (NAD+) / 3-oxoacyl-[acyl-carrier protein] reductase alpha subunit: HSD17B8; 17beta-estradiol 17-dehydrogenase / 3beta-hydroxysteroid 3-dehydrogenase: HSD17B7.
Estradiol-17beta <=> 19-Oxotestosterone. 19-Oxotestosterone + Oxygen + [Reduced NADPH---hemoprotein reductase] <=> Estradiol-17beta + Formate + [Oxidized NADPH---hemoprotein reductase] + H2O (R03087, EC 1.14.14.14). Catalysed by aromatase: 104988240.
19-Oxotestosterone <=> 19-Hydroxytestosterone. 19-Hydroxytestosterone + [Reduced NADPH---hemoprotein reductase] + Oxygen <=> 19-Oxotestosterone + [Oxidized NADPH---hemoprotein reductase] + 2 H2O (R04761, EC 1.14.14.14). Catalysed by aromatase: 104988240.
19-Hydroxytestosterone <=> Testosterone. Testosterone + [Reduced NADPH---hemoprotein reductase] + Oxygen <=> 19-Hydroxytestosterone + [Oxidized NADPH---hemoprotein reductase] + H2O (R02501, EC 1.14.14.14). Catalysed by aromatase: 104988240.
Testosterone <=> Androstenediol. Testosterone + H+ + NADH <=> Androstenediol + NAD+ (R02499, EC 1.1.1.145, 5.3.3.1). Catalysed by 3beta-hydroxy-Delta5-steroid dehydrogenase / steroid Delta-isomerase: 104993819.
Androstenediol <=> Dehydroepiandrosterone. Androstenediol + NAD+ <=> Dehydroepiandrosterone + NADH + H+ (R03406, EC 1.1.1.51). Catalysed by aldo-keto reductase family 1 member C3: 104985980, 104985985, 104985990, 104985991, 104985992, 104985994, 104985995, 104985998, 104985999, 104986133.
Androstenediol <=> Dehydroepiandrosterone. Androstenediol + NADP+ <=> Dehydroepiandrosterone + NADPH + H+ (R03407, EC 1.1.1.51). Catalysed by aldo-keto reductase family 1 member C3: 104985980, 104985985, 104985990, 104985991, 104985992, 104985994, 104985995, 104985998, 104985999, 104986133.
Estradiol-17beta <=> Estriol. Estradiol-17beta + H+ + Oxygen + NADPH <=> Estriol + NADP+ + H2O (R03089, EC 1.14.14.1). Catalysed by cytochrome P450 family 1 subfamily A1: 104990991.
Estriol <=> 16alpha-Hydroxyestrone. Estriol + NAD+ <=> 16alpha-Hydroxyestrone + NADH + H+ (R04681, EC 1.1.1.62). Catalysed by 17beta-estradiol 17-dehydrogenase: HSD17B1; 17beta-estradiol 17-dehydrogenase / very-long-chain 3-oxoacyl-CoA reductase: 104997692, HSD17B12; 17beta-estradiol 17-dehydrogenase / 3alpha(17beta)-hydroxysteroid dehydrogenase (NAD+): HSD17B2; 17beta-estradiol 17-dehydrogenase / all-trans-retinol dehydrogenase (NAD+) / 3alpha(17beta)-hydroxysteroid dehydrogenase (NAD+): 104988095; 17beta-estradiol 17-dehydrogenase / 3alpha(17beta)-hydroxysteroid dehydrogenase (NAD+) / 3-oxoacyl-[acyl-carrier protein] reductase alpha subunit: HSD17B8; 17beta-estradiol 17-dehydrogenase / 3beta-hydroxysteroid 3-dehydrogenase: HSD17B7.
Estriol <=> 16alpha-Hydroxyestrone. Estriol + NADP+ <=> 16alpha-Hydroxyestrone + NADPH + H+ (R04682, EC 1.1.1.62). Catalysed by 17beta-estradiol 17-dehydrogenase: HSD17B1; 17beta-estradiol 17-dehydrogenase / very-long-chain 3-oxoacyl-CoA reductase: 104997692, HSD17B12; 17beta-estradiol 17-dehydrogenase / 3alpha(17beta)-hydroxysteroid dehydrogenase (NAD+): HSD17B2; 17beta-estradiol 17-dehydrogenase / all-trans-retinol dehydrogenase (NAD+) / 3alpha(17beta)-hydroxysteroid dehydrogenase (NAD+): 104988095; 17beta-estradiol 17-dehydrogenase / 3alpha(17beta)-hydroxysteroid dehydrogenase (NAD+) / 3-oxoacyl-[acyl-carrier protein] reductase alpha subunit: HSD17B8; 17beta-estradiol 17-dehydrogenase / 3beta-hydroxysteroid 3-dehydrogenase: HSD17B7.
Estrone <=> Estradiol-17beta. Estradiol-17beta + NADP+ <=> Estrone + NADPH + H+ (R02353, EC 1.1.1.51, 1.1.1.62). Catalysed by 17beta-estradiol 17-dehydrogenase: HSD17B1; aldo-keto reductase family 1 member C3: 104985980, 104985985, 104985990, 104985991, 104985992, 104985994, 104985995, 104985998, 104985999, 104986133; 17beta-estradiol 17-dehydrogenase / very-long-chain 3-oxoacyl-CoA reductase: 104997692, HSD17B12; 17beta-estradiol 17-dehydrogenase / 3alpha(17beta)-hydroxysteroid dehydrogenase (NAD+): HSD17B2; 17beta-estradiol 17-dehydrogenase / all-trans-retinol dehydrogenase (NAD+) / 3alpha(17beta)-hydroxysteroid dehydrogenase (NAD+): 104988095; 17beta-estradiol 17-dehydrogenase / 3alpha(17beta)-hydroxysteroid dehydrogenase (NAD+) / 3-oxoacyl-[acyl-carrier protein] reductase alpha subunit: HSD17B8; 17beta-estradiol 17-dehydrogenase / 3beta-hydroxysteroid 3-dehydrogenase: HSD17B7.
Estrone <=> 16alpha-Hydroxyestrone. Estrone + H+ + Oxygen + NADPH <=> 16alpha-Hydroxyestrone + NADP+ + H2O (R02356, EC 1.14.14.1). Catalysed by cytochrome P450 family 3 subfamily A: 104992728, 104992729, 104992730, 104992731.
Thymidine <=> dTMP. ATP + Thymidine <=> ADP + dTMP (R01567, EC 2.7.1.21). Catalysed by thymidine kinase: TK2 (104996734), TK1 (105000395).
dTMP <=> dTDP. dTDP + H2O <=> dTMP + Orthophosphate (R02092, EC 3.6.1.5). Catalysed by apyrase: ENTPD1, ENTPD3.
dTDP <=> dTTP. dTTP + H2O <=> dTDP + Orthophosphate (R02095, EC 3.6.1.5). Catalysed by apyrase: ENTPD1, ENTPD3.
dTTP <=> dTMP. dTTP + H2O <=> dTMP + Diphosphate (R11323, EC 3.6.1.9, 3.6.1.-). Catalysed by ectonucleotide pyrophosphatase/phosphodiesterase family member 1/3: ENPP3, ENPP1; putative bifunctional nucleoside triphosphate pyrophosphatase / methyltransferase: ASMTL.
Thymidine <=> dTMP. dTMP + H2O <=> Thymidine + Orthophosphate (R01569, EC 3.1.3.5, 3.1.3.89). Catalysed by 5'-nucleotidase: 104984428, 104989006, NT5M, NT5C, NT5C2, NT5C1A; 5'-deoxynucleotidase: HDDC2; 5'-nucleotidase: NT5E.
iGb3-Cer + UDP-N-acetyl-D-galactosamine <=> iGb4-Cer. UDP-N-acetyl-D-galactosamine + iGb3-Cer <=> UDP + iGb4-Cer (R11321, EC 2.4.1.79). Catalysed by galactosylgalactosylglucosylceramide beta-D-acetylgalactosaminyltransferase: B3GALNT1.
iGb4-Cer + UDP-N-acetyl-D-galactosamine <=> (Gal)2 (GalNAc)2 (Glc)1 (Cer)1. UDP-N-acetyl-D-galactosamine + iGb4-Cer <=> UDP + G02977 (R11322, EC 2.4.1.88). Catalysed by globoside alpha-N-acetylgalactosaminyltransferase: GBGT1 (105000764).
Thomsen-Friedenreich antigen <=> Sialyl T antigen. CMP-N-acetylneuraminate + Thomsen-Friedenreich antigen <=> CMP + Sialyl T antigen (R05913, EC 2.4.3.4). Catalysed by beta-galactoside alpha-2,3-sialyltransferase (sialyltransferase 4A): ST3GAL1 (104984848); beta-galactoside alpha-2,3-sialyltransferase (sialyltransferase 4B): ST3GAL2 (104996462).
Sialyl T antigen <=> (Gal)1 (GalNAc)1 (Neu5Ac)2 (Ser/Thr)1. CMP-N-acetylneuraminate + Sialyl T antigen <=> CMP + G00027 (R05914, EC 2.4.3.3, 2.4.3.7). Catalysed by N-acetylgalactosaminide alpha-2,6-sialyltransferase (sialyltransferase 7C): ST6GALNAC3 (105001360); N-acetylgalactosaminide alpha-2,6-sialyltransferase (sialyltransferase 7D): ST6GALNAC4 (105000840); alpha-N-acetylgalactosaminide alpha-2,6-sialyltransferase (sialyltransferase 7A): ST6GALNAC1 (105000561); alpha-N-acetylgalactosaminide alpha-2,6-sialyltransferase (sialyltransferase 7B): ST6GALNAC2 (105000381).
(GalNAc)1 (GlcNAc)1 (Ser/Thr)1 <=> (Gal)1 (GalNAc)1 (GlcNAc)1 (Ser/Thr)1. UDP-D-galactose + G00031 <=> UDP + G00032 (R07628, EC 2.4.1.-). Catalysed by beta-1,4-galactosyltransferase 5: B4GALT5.
Biotin <=> Biotinyl-5'-AMP. ATP + Biotin <=> Diphosphate + Biotinyl-5'-AMP (R01074, EC 6.3.4.10, 6.3.4.11, 6.3.4.15, 6.3.4.9). Catalysed by biotin---protein ligase: HLCS (104984888).
Biotinyl-5'-AMP <=> Holo-[carboxylase]. Biotinyl-5'-AMP + Apo-[carboxylase] <=> AMP + Holo-[carboxylase] (R05145, EC 6.3.4.10, 6.3.4.11, 6.3.4.15, 6.3.4.9). Catalysed by biotin---protein ligase: HLCS.
HCO3- <=> CO2. HCO3- + H+ <=> CO2 + H2O (R10092, EC 4.2.1.1). Catalysed by carbonic anhydrase: CA14 (104987679), CA8 (104987895), CA12 (104988794), CA9 (104993014), 104993100, 104993102, CA3 (104993103), 104993121, 104993122, CA6 (104995874), CA7 (104996765), CA5B (105002257); carbonic anhydrase 2: CA2 (104993104); carbonic anhydrase 4: CA4 (105004059).
Starch <=> alpha-D-Glucose. Starch + H2O <=> D-Glucose + Starch (R01790, EC 3.2.1.3). Catalysed by maltase-glucoamylase: MGAM, 104999462.
Starch <=> Dextrin. Starch <=> Dextrin + Maltose (R02112, EC 3.2.1.1). Catalysed by alpha-amylase: 104981710, 104981711.
Maltodextrin <=> Maltose. Maltodextrin + H2O <=> Maltose (R11262, EC 3.2.1.1). Catalysed by alpha-amylase: 104981710, 104981711.
Maltose <=> D-Glucose. Maltose + H2O <=> 2 D-Glucose (R00028, EC 3.2.1.20). Catalysed by maltase-glucoamylase: MGAM, 104999462; lysosomal alpha-glucosidase: GAA; neutral alpha-glucosidase C: GANC.
S-Adenosyl-L-homocysteine <=> S-Adenosyl-L-methionine. S-Adenosyl-L-methionine + Glycine <=> S-Adenosyl-L-homocysteine + Sarcosine (R00367, EC 2.1.1.20). Catalysed by glycine N-methyltransferase: GNMT (105005232).
6-Pyruvoyltetrahydropterin <=> 6-Lactoyl-5,6,7,8-tetrahydropterin. 6-Lactoyl-5,6,7,8-tetrahydropterin + NADP+ <=> 6-Pyruvoyltetrahydropterin + NADPH + H+ (R04285, EC 1.1.1.184, 1.1.1.21). Catalysed by aldehyde reductase: 104982298, AKR1B1, 104989288; carbonyl reductase 1: 104984897, 104984898.
6-Lactoyl-5,6,7,8-tetrahydropterin <=> Tetrahydrobiopterin. Tetrahydrobiopterin + NADP+ <=> 6-Lactoyl-5,6,7,8-tetrahydropterin + NADPH + H+ (R01813, EC 1.1.1.153). Catalysed by sepiapterin reductase: SPR.
Tetrahydrobiopterin <=> Dihydrobiopterin. Dihydrobiopterin + NADH + H+ <=> Tetrahydrobiopterin + NAD+ (R01793, EC 1.5.1.34). Catalysed by dihydropteridine reductase: QDPR (105001138).
7,8-Dihydrobiopterin <=> Sepiapterin. 7,8-Dihydrobiopterin + NADP+ <=> Sepiapterin + NADPH + H+ (R02975, EC 1.1.1.153, 1.1.1.184). Catalysed by sepiapterin reductase: SPR; carbonyl reductase 1: 104984897, 104984898.
Tetrahydrobiopterin <=> Dihydrobiopterin. Dihydrobiopterin + NADPH + H+ <=> Tetrahydrobiopterin + NADP+ (R01794, EC 1.5.1.34). Catalysed by dihydropteridine reductase: QDPR.
Tetrahydrobiopterin <=> 4a-Hydroxytetrahydrobiopterin. L-Phenylalanine + Tetrahydrobiopterin + Oxygen <=> L-Tyrosine + 4a-Hydroxytetrahydrobiopterin (R07211, EC 1.14.16.1). Catalysed by phenylalanine-4-hydroxylase: PAH.
4a-Hydroxytetrahydrobiopterin <=> Dihydrobiopterin. 4a-Hydroxytetrahydrobiopterin <=> Dihydrobiopterin + H2O (R04734, EC 4.2.1.96). Catalysed by 4a-hydroxytetrahydrobiopterin dehydratase: PCBD2 (104991847), PCBD1 (104997474).
Tetrahydrobiopterin <=> 4a-Hydroxytetrahydrobiopterin. L-Tryptophan + Tetrahydrobiopterin + Oxygen <=> 5-Hydroxy-L-tryptophan + 4a-Hydroxytetrahydrobiopterin (R07213, EC 1.14.16.4). Catalysed by tryptophan 5-monooxygenase: TPH1, TPH2.
Tetrahydrobiopterin <=> 6-(1'-Hydroxy-2'-oxopropyl)-tetrahydropterin. Tetrahydrobiopterin + NADP+ <=> 6-(1'-Hydroxy-2'-oxopropyl)-tetrahydropterin + NADPH + H+ (R11764, EC 1.1.1.21). Catalysed by aldehyde reductase: 104982298, AKR1B1, 104989288.
6-(1'-Hydroxy-2'-oxopropyl)-tetrahydropterin <=> 6-Pyruvoyltetrahydropterin. 6-(1'-Hydroxy-2'-oxopropyl)-tetrahydropterin + NADP+ <=> 6-Pyruvoyltetrahydropterin + NADPH + H+ (R11763, EC 1.1.1.153, 1.1.1.213). Catalysed by sepiapterin reductase: SPR; aldo-keto reductase family 1 member C3: 104985980, 104985985, 104985990, 104985991, 104985992, 104985994, 104985995, 104985998, 104985999, 104986133.
Tetrahydrobiopterin <=> 7,8-Dihydrobiopterin. Tetrahydrobiopterin + NADP+ <=> 7,8-Dihydrobiopterin + NADPH + H+ (R11765, EC 1.5.1.3). Catalysed by dihydrofolate reductase: DHFR.
Naringenin <=> Naringenin 7-O-beta-D-glucoside. Naringenin 7-O-beta-D-glucoside + H2O <=> Naringenin + beta-D-Glucose (R13081, EC 3.2.1.21). Catalysed by beta-glucosidase: 104988554.
N-Acetylneuraminate <=> N-Acetyl-D-mannosamine. N-Acetylneuraminate <=> N-Acetyl-D-mannosamine + Pyruvate (R01811, EC 4.1.3.3). Catalysed by N-acetylneuraminate lyase: NPL (104998088).
Tyramine <=> 4-Hydroxyphenylacetaldehyde. Tyramine + H2O + Oxygen <=> 4-Hydroxyphenylacetaldehyde + Ammonia + Hydrogen peroxide (R02382, EC 1.4.3.21). Catalysed by primary-amine oxidase: 104990413, 104990417, 104990420, 104990779.
Very-long-chain acyl-CoA <=> Very-long-chain trans-2,3-dehydroacyl-CoA. Very-long-chain acyl-CoA + NADP+ <=> Very-long-chain trans-2,3-dehydroacyl-CoA + NADPH + H+ (R10828, EC 1.3.1.93). Catalysed by very-long-chain enoyl-CoA reductase: TECR (104999882).
1,3-Diaminopropane <=> 3-Aminopropanal. 1,3-Diaminopropane + Oxygen + H2O <=> 3-Aminopropanal + Ammonia + Hydrogen peroxide (R03139, EC 1.4.3.21). Catalysed by primary-amine oxidase: 104990413, 104990417, 104990420, 104990779.
(S)-4-Hydroxymandelonitrile <=> Dhurrin. Dhurrin + H2O <=> (S)-4-Hydroxymandelonitrile + beta-D-Glucose (R10035, EC 3.2.1.21). Catalysed by beta-glucosidase: 104988554.
Sphinganine <=> Sphinganine 1-phosphate. ATP + Sphinganine <=> ADP + Sphinganine 1-phosphate (R02976, EC 2.7.1.91). Catalysed by sphingosine kinase: SPHK2, SPHK1.
Sphinganine 1-phosphate <=> Ethanolamine phosphate. Sphinganine 1-phosphate <=> Ethanolamine phosphate + Hexadecanal (R02464, EC 4.1.2.27). Catalysed by sphinganine-1-phosphate aldolase: SGPL1.
Ethanolamine phosphate <=> Acetaldehyde. Ethanolamine phosphate + H2O <=> Acetaldehyde + Ammonia + Orthophosphate (R00748, EC 4.2.3.2). Catalysed by ethanolamine-phosphate phospho-lyase: ETNPPL (105002086).
Sphinganine <=> Dihydroceramide. Dihydroceramide + H2O <=> Fatty acid + Sphinganine (R06518, EC 3.5.1.23). Catalysed by dihydroceramidase: ACER3 (104982412); acid ceramidase: ASAH1; neutral ceramidase: ASAH2.
Sphinganine <=> Sphinganine 1-phosphate. Sphinganine 1-phosphate + H2O <=> Sphinganine + Orthophosphate (R06520, EC 3.1.3.4). Catalysed by phospholipid phosphatase: PLPP2, PLPP3, PLPP1; sphingosine-1-phosphate phosphatase 1: SGPP1 (104993515); sphingosine-1-phosphate phosphotase 2: SGPP2 (104986515).
Phytosphingosine <=> Phytoceramide. Phytoceramide + H2O <=> Fatty acid + Phytosphingosine (R06528, EC 3.5.1.23). Catalysed by acid ceramidase: ASAH1; neutral ceramidase: ASAH2.
N-Acylsphingosine <=> Ceramide 1-phosphate. ATP + N-Acylsphingosine <=> ADP + Ceramide 1-phosphate (R01495, EC 2.7.1.138). Catalysed by ceramide kinase: CERK (104999230).
N-Acylsphingosine <=> Sphingosine. Acyl-CoA + Sphingosine <=> CoA + N-Acylsphingosine (R01496, EC 2.3.1.291, 2.3.1.297, 2.3.1.298, 2.3.1.299). Catalysed by sphingoid base N-stearoyltransferase: CERS1; sphingoid base N-palmitoyltransferase: CERS5, CERS6; very-long-chain ceramide synthase: CERS4, CERS2; very-long-chain ceramide synthase / ultra-long-chain ceramide synthase: CERS3.
Sphingosine <=> Psychosine. UDP-alpha-D-galactose + Sphingosine <=> UDP + Psychosine (R01928, EC 2.4.1.47). Catalysed by ceramide galactosyltransferase: UGT8.
Sphingosine <=> Sphingosine 1-phosphate. Sphingosine 1-phosphate + H2O <=> Sphingosine + Orthophosphate (R06521, EC 3.1.3.4). Catalysed by phospholipid phosphatase: PLPP2, PLPP3, PLPP1; sphingosine-1-phosphate phosphatase 1: SGPP1; sphingosine-1-phosphate phosphotase 2: SGPP2.
Sphingosine <=> Psychosine. Psychosine + H2O <=> D-Galactose + Sphingosine (R13179, EC 3.2.1.46). Catalysed by galactosylceramidase: GALC (104987109).
N-Acylsphingosine <=> Glucosylceramide. Glucosylceramide + H2O <=> D-Glucose + N-Acylsphingosine (R01498, EC 3.2.1.45). Catalysed by glucosylceramidase: GBA1 (104987404); non-lysosomal glucosylceramidase: GBA2 (104993013).
N-Acylsphingosine <=> Sphingomyelin. Sphingomyelin + H2O <=> N-Acylsphingosine + Choline phosphate (R02541, EC 3.1.4.12). Catalysed by sphingomyelin phosphodiesterase: SMPD1 (104988012); sphingomyelin phosphodiesterase 2: SMPD2 (105000660); sphingomyelin phosphodiesterase 3: SMPD3 (104996664); sphingomyelin phosphodiesterase 4: SMPD4 (104993370); ectonucleotide pyrophosphatase/phosphodiesterase family member 7: 104988996, ENPP7 (105000572).
N-Acylsphingosine <=> Galactosylceramide. Galactosylceramide + H2O <=> D-Galactose + N-Acylsphingosine (R03617, EC 3.2.1.46). Catalysed by galactosylceramidase: GALC.
Galactosylceramide <=> GM4. Galactosylceramide + N-Acetylneuraminate <=> GM4 + H2O (R04018, EC 3.2.1.18). Catalysed by sialidase-1: NEU1 (104983800); sialidase-2/3/4: NEU2 (104989527), NEU3 (104994113).
Galactosylceramide <=> Sulfatide. Sulfatide + H2O <=> Galactosylceramide + Sulfate (R04856, EC 3.1.6.8). Catalysed by arylsulfatase A: ARSA (104992848).
N-Acylsphingosine <=> Ceramide 1-phosphate. Ceramide 1-phosphate + H2O <=> N-Acylsphingosine + Orthophosphate (R06522, EC 3.1.3.4). Catalysed by phospholipid phosphatase: PLPP2, PLPP3, PLPP1; sphingosine-1-phosphate phosphatase 1: SGPP1; sphingosine-1-phosphate phosphotase 2: SGPP2.
N-Acylsphingosine <=> Sphingomyelin. N-Acylsphingosine + Phosphatidylcholine <=> Sphingomyelin + 1,2-Diacyl-sn-glycerol (R08969, EC 2.7.8.27). Catalysed by sphingomyelin synthase / ceramide phosphoethanolamine synthase / phosphatidylethanolamine phospholipase C: SGMS1 (104982767), SGMS2 (105002092).
S-(Hydroxymethyl)glutathione <=> S-Formylglutathione. S-(Hydroxymethyl)glutathione + NAD+ <=> S-Formylglutathione + NADH + H+ (R06983, EC 1.1.1.284). Catalysed by S-(hydroxymethyl)glutathione dehydrogenase / alcohol dehydrogenase: ADH5.
S-Formylglutathione <=> Formate. S-Formylglutathione + H2O <=> Formate + Glutathione (R00527, EC 3.1.2.12). Catalysed by S-formylglutathione hydrolase: ESD (104999153).
(GlcNAc)2 (Man)5 (Asn)1 <=> (GlcNAc)3 (Man)5 (Asn)1. UDP-N-acetyl-D-glucosamine + G00012 <=> UDP + G00013 (R05983, EC 2.4.1.101). Catalysed by alpha-1,3-mannosyl-glycoprotein beta-1,2-N-acetylglucosaminyltransferase: MGAT1 (104993306).
(GalNAc)2 (GlcA)1 (S)2 <=> DWA-2. G12336 + H2O <=> DWA-2 + N-Acetylgalactosamine 4-sulfate (R07825, EC 3.2.1.35). Catalysed by hyaluronoglucosaminidase: 104980350, SPAM1, 104982408, 104982409, 104982410, HYAL2, HYAL3, HYAL1.
Molybdoenzyme molybdenum cofactor <=> Thio-molybdenum cofactor. Molybdoenzyme molybdenum cofactor + L-Cysteine + Reduced acceptor + H+ <=> Thio-molybdenum cofactor + L-Alanine + H2O + Acceptor (R11583, EC 2.8.1.9). Catalysed by molybdenum cofactor sulfurtransferase: MOCOS (104995787).
Dopamine <=> 3,4-Dihydroxyphenylacetaldehyde. Dopamine + H2O + Oxygen <=> 3,4-Dihydroxyphenylacetaldehyde + Ammonia + Hydrogen peroxide (R04300, EC 1.4.3.21). Catalysed by primary-amine oxidase: 104990413, 104990417, 104990420, 104990779.
Dopamine <=> 3-Methoxytyramine. S-Adenosyl-L-methionine + Dopamine <=> S-Adenosyl-L-homocysteine + 3-Methoxytyramine (R04301, EC 2.1.1.6). Catalysed by catechol O-methyltransferase: COMT (104984945), 104995590.

This pathway is Metabolic pathways - Bison bison bison (American bison).
KEGG pathway bbis01100
